dec_sp_cf (Porthmeus/MeMoMe): (14) L-proline biosynthesis I
Organism: an organism or community that the file does not name
4 reactions.

1. ATP:L-glutamate 5-phosphotransferase, EC 2.7.2.11
   ATP + L-Glutamate ⇌ L-Glutamyl 5-phosphate + ADP  (cytosol)

2. L-Glutamate-5-semialdehyde:NADP+ 5-oxidoreductase (phosphorylationg), EC 1.2.1.41
   L-Glutamyl 5-phosphate + NADPH + H+ → Phosphate + L-Glutamate5-semialdehyde + NADP  (cytosol)

3. L-glutamate 5-semialdehyde dehydratase (spontaneous)
   L-Glutamate5-semialdehyde → H+ + H2O + 1-Pyrroline-5-carboxylate  (cytosol)
   Note: GF.2.7.8.8.cpd15533

4. L-Proline:NAD+ 5-oxidoreductase, EC 1.5.1.2
   2 H+ + NADH + 1-Pyrroline-5-carboxylate → L-Proline + NAD  (cytosol)